Transport, Outer Membrane Porin in Parvimonas micra KCOM 1535 ChDC B708
Subsystem of EMBL GEMs Parvimonas micra KCOM 1535 ChDC B708, a genome-scale metabolic model of Parvimonas micra KCOM 1535 ChDC B708. It holds 21 reactions.
The model file names no subsystems; reactions are grouped by the subsystem or pathway that their identifiers have in BiGG, VMH, KEGG or MetaCyc, so a group may be only a fragment of its pathway.

- 2',3'-Cyclic AMP [extracellular space] <=> 2',3'-Cyclic AMP [periplasm]. 23cAMP transport via diffusion (extracellular to periplasm), no gene assigned.
- 2',3'-Cyclic CMP [extracellular space] <=> 2',3'-Cyclic CMP [periplasm]. 23cCMP transport via diffusion (extracellular to periplasm), no gene assigned.
- 2',3'-Cyclic UMP [extracellular space] <=> 2',3'-Cyclic UMP [periplasm]. 23cUMP transport via diffusion (extracellular to periplasm), no gene assigned.
- Adenine [extracellular space] <=> Adenine [periplasm]. Adenine transport via diffusion (extracellular to periplasm), no gene assigned.
- L-Aspartate [extracellular space] <=> L-Aspartate [periplasm]. L-aspartate transport via diffusion (extracellular to periplasm), no gene assigned.
- Chloride [extracellular space] <=> Chloride [periplasm]. Chloride (Cl-1) transport via diffusion (extracellular to periplasm), no gene assigned.
- Formaldehyde [extracellular space] <=> Formaldehyde [periplasm]. Formaldehyde transport via diffusion (extracellular to periplasm), no gene assigned.
- Fe3+ [extracellular space] <=> Fe3+ [periplasm]. Iron (III) transport via diffusion (extracellular to periplasm), no gene assigned.
- Glycerophosphoglycerol [extracellular space] <=> Glycerophosphoglycerol [periplasm]. Glycerophoglycerol transport via diffusion (extracellular to periplasm), no gene assigned.
- H2O [extracellular space] <=> H2O [periplasm]. H2O transport via diffusion (extracellular to periplasm), spontaneous (no gene).
- Hexanoate (n-C6:0) [extracellular space] <=> Hexanoate (n-C6:0) [periplasm]. Hexanoate transport via diffusion (extracellular to periplasm), no gene assigned.
- Hypoxanthine [extracellular space] <=> Hypoxanthine [periplasm]. Hypoxanthine transport via diffusion (extracellular to periplasm), no gene assigned.
- Potassium [extracellular space] <=> Potassium [periplasm]. Potassium transport via diffusion (extracellular to periplasm), no gene assigned.
- L-alanine-L-glutamate [extracellular space] <=> L-alanine-L-glutamate [periplasm]. L-alanyl-L-glutamate transport via diffusion (extracellular to periplasm), no gene assigned.
- L-Methionine Sulfoxide [extracellular space] <=> L-Methionine Sulfoxide [periplasm]. L-methionine S-oxide diffusion (extracellular), no gene assigned.
- Ammonium [extracellular space] <=> Ammonium [periplasm]. Ammonia transport via diffusion (extracellular to periplasm), spontaneous (no gene).
- Nitrite [extracellular space] <=> Nitrite [periplasm]. Nitrite transport via diffusion (extracellular to periplasm), no gene assigned.
- L-Phenylalanine [extracellular space] <=> L-Phenylalanine [periplasm]. L-phenylalanine transport via diffusion (extracellular to periplasm), no gene assigned.
- Putrescine [extracellular space] <=> Putrescine [periplasm]. Putrescine transport via diffusion (extracellular to periplasm), no gene assigned.
- Phosphotyrosine [extracellular space] <=> Phosphotyrosine [periplasm]. Phopho-L-tyrosine transport via diffusion (extracellular to periplasm), no gene assigned.
- Uracil [extracellular space] <=> Uracil [periplasm]. Uracil transport via diffusion (extracellular to periplasm), no gene assigned.